A KEGG organism pathway
Organism: Staphylococcus aureus subsp. aureus LGA251 (MRSA) (Prokaryotes > Bacteria > Bacilli > Staphylococcus)
Projected from a reference pathway through KEGG orthologs, so not all of it need apply to this organism.

Reactions:
- L-Asparagine => L-Aspartate. L-Asparagine + H2O <=> L-Aspartate + Ammonia (R00485, EC 3.5.1.1). Catalysed by L-asparaginase: SARLGA251_13910.
- 3-Cyano-L-alanine => gamma-Glutamyl-beta-cyanoalanine. 3-Cyano-L-alanine + L-Glutamate <=> gamma-Glutamyl-beta-cyanoalanine + H2O (R03970, EC 2.3.2.2). Catalysed by gamma-glutamyltranspeptidase / glutathione hydrolase: SARLGA251_01740.
- 3-Aminopropiononitrile => gamma-Glutamyl-beta-aminopropiononitrile. 3-Aminopropiononitrile + L-Glutamate <=> gamma-Glutamyl-beta-aminopropiononitrile + H2O (R03971, EC 2.3.2.2). Catalysed by gamma-glutamyltranspeptidase / glutathione hydrolase: SARLGA251_01740.
- Glycine <=> L-Serine. 5,10-Methylenetetrahydrofolate + Glycine + H2O <=> Tetrahydrofolate + L-Serine (R00945, EC 2.1.2.1). Catalysed by glycine hydroxymethyltransferase: glyA (SARLGA251_19140).

The pathway described above: Cyanoamino acid metabolism - Staphylococcus aureus subsp. aureus LGA251 (MRSA)
KEGG pathway suf00460
Class: Metabolism > Metabolism of other amino acids
